Phospholipid Biosynthesis CL(14:0/16:0/18:1(9Z)/14:0) (SMP0592846)

Organism: Escherichia coli (strain SMS-3-5 / SECEC)
Category: Metabolite Pathway / Metabolic

Summary
Phospholipids are membrane components in E. coli. The major phospholipids of E. coli are phosphatidylethanolamine, phosphatidylglycerol, and cardiolipin. All phospholipids contain sn-glycerol-3-phosphate esterified with fatty acids at the sn-1 and sn-2 positions. The reaction starts from a glycerone phosphate (dihydroxyacetone phosphate) produced in glycolysis. The glycerone phosphate is transformed into an sn-glycerol 3-phosphate (glycerol 3 phosphate) by NADPH-driven glycerol-3-phosphate dehydrogenase. sn-Glycerol 3-phosphate is transformed to a 1-acyl-sn-glycerol 3-phosphate (lysophosphatidic acid). This can be achieved by an sn-glycerol-3-phosphate acyltransferase that interacts either with a long-chain acyl-CoA or with an acyl-[acp]. The 1-acyl-sn-glycerol 3-phosphate is transformed into a 1,2-diacyl-sn-glycerol 3-phosphate (phosphatidic acid) through a 1-acylglycerol-3-phosphate O-acyltransferase. This compound is then converted into a CPD-diacylglycerol through a CTP phosphatidate cytididyltransferase. CPD-diacylglycerol can be transformed either into an L-1-phosphatidylserine or an L-1-phosphatidylglycerol-phosphate through a phosphatidylserine synthase or a phosphatidylglycerophosphate synthase, respectively. The L-1-phosphatidylserine transforms into L-1-phosphatidylethanolamine through a phosphatidylserine decarboxylase. On the other hand, L-1-phosphatidylglycerol-phosphate gets transformed into an L-1-phosphatidyl-glycerol through a phosphatidylglycerophosphatase. These 2 products combine to produce a cardiolipin and an ethanolamine. The L-1 phosphatidyl-glycerol can also interact with cardiolipin synthase resulting in a glycerol and a cardiolipin.

References
PMID 8041620, PMID 9278503, PMID 16738553, PMID 10074094, PMID 6251087, PMID 6997313, PMID 1557036, PMID 2995358, PMID 2002065, PMID 9205837, PMID 3042771, PMID 7610040, PMID 3003065, PMID 8195097, PMID 9097040, PMID 2846511, PMID 8940025